Pathway: Riboflavin metabolism - Polaromonas sp. SP1
KEGG pathway pos00740
Organism: Polaromonas sp. SP1 (Prokaryotes > Bacteria > Betaproteobacteria > Polaromonas)
Projected from a reference pathway through KEGG orthologs, so not all of it need apply to this organism.
Class: Metabolism > Metabolism of cofactors and vitamins

Riboflavin biosynthesis, plants and bacteria, GTP => riboflavin/FMN/FAD (module M00125, complete in this genome)
1) GTP => 2,5-Diamino-6-(5-phospho-D-ribosylamino)pyrimidin-4(3H)-one. GTP + 4 H2O <=> Formate + 2,5-Diamino-6-(5-phospho-D-ribosylamino)pyrimidin-4(3H)-one + 2 Orthophosphate (R00425, EC 3.5.4.25). Catalysed by 3,4-dihydroxy 2-butanone 4-phosphate synthase / GTP cyclohydrolase II: ribB (DT070_20165).
2) 2,5-Diamino-6-(5-phospho-D-ribosylamino)pyrimidin-4(3H)-one => 5-Amino-6-(5'-phosphoribosylamino)uracil. 2,5-Diamino-6-(5-phospho-D-ribosylamino)pyrimidin-4(3H)-one + H2O <=> 5-Amino-6-(5'-phosphoribosylamino)uracil + Ammonia (R03459, EC 3.5.4.26). Catalysed by diaminohydroxyphosphoribosylaminopyrimidine deaminase / 5-amino-6-(5-phosphoribosylamino)uracil reductase: ribD (DT070_20155).
3) 5-Amino-6-(5'-phosphoribosylamino)uracil => 5-Amino-6-(5'-phospho-D-ribitylamino)uracil. 5-Amino-6-(5'-phospho-D-ribitylamino)uracil + NADP+ <=> 5-Amino-6-(5'-phosphoribosylamino)uracil + NADPH + H+ (R03458, EC 1.1.1.193). Catalysed by diaminohydroxyphosphoribosylaminopyrimidine deaminase / 5-amino-6-(5-phosphoribosylamino)uracil reductase: ribD.
4) 5-Amino-6-(5'-phospho-D-ribitylamino)uracil => 5-Amino-6-(1-D-ribitylamino)uracil. 5-Amino-6-(5'-phospho-D-ribitylamino)uracil + H2O <=> 5-Amino-6-(1-D-ribitylamino)uracil + Orthophosphate (R07280, EC 3.1.3.104). Catalysed by FMN hydrolase / 5-amino-6-(5-phospho-D-ribitylamino)uracil phosphatase: DT070_19935.
5) New starting compound: D-Ribulose 5-phosphate => L-3,4-Dihydroxybutan-2-one 4-phosphate. D-Ribulose 5-phosphate <=> L-3,4-Dihydroxybutan-2-one 4-phosphate + Formate (R07281, EC 4.1.99.12). Catalysed by 3,4-dihydroxy 2-butanone 4-phosphate synthase / GTP cyclohydrolase II: ribB.
6) 5-Amino-6-(1-D-ribitylamino)uracil + L-3,4-Dihydroxybutan-2-one 4-phosphate => 6,7-Dimethyl-8-(D-ribityl)lumazine. 5-Amino-6-(1-D-ribitylamino)uracil + L-3,4-Dihydroxybutan-2-one 4-phosphate <=> 6,7-Dimethyl-8-(D-ribityl)lumazine + 2 H2O + Orthophosphate (R04457, EC 2.5.1.78). Catalysed by 6,7-dimethyl-8-ribityllumazine synthase: DT070_14260, DT070_20170.
7) 6,7-Dimethyl-8-(D-ribityl)lumazine => Riboflavin. 2 6,7-Dimethyl-8-(D-ribityl)lumazine <=> Riboflavin + 5-Amino-6-(1-D-ribitylamino)uracil (R00066, EC 2.5.1.9). Catalysed by riboflavin synthase: DT070_20160.
8) Riboflavin => FMN. ATP + Riboflavin <=> ADP + FMN (R00549, EC 2.7.1.26). Catalysed by riboflavin kinase / FMN adenylyltransferase: DT070_11455.
9) FMN => FAD. ATP + FMN <=> Diphosphate + FAD (R00161, EC 2.7.7.2). Catalysed by riboflavin kinase / FMN adenylyltransferase: DT070_11455.

Further reactions
  FMN => Riboflavin. FMN + H2O <=> Riboflavin + Orthophosphate (R00548, EC 3.1.3.102). Catalysed by FMN hydrolase / 5-amino-6-(5-phospho-D-ribitylamino)uracil phosphatase: DT070_19935.
  Reduced FMN => Dimethylbenzimidazole. Reduced FMN + Oxygen <=> Dimethylbenzimidazole + D-Erythrose 4-phosphate + H2O (R09083, EC 1.13.11.79). Catalysed by 5,6-dimethylbenzimidazole synthase: bluB (DT070_18890).
  FMN => Reduced FMN. Reduced FMN + NADP+ <=> FMN + NADPH + H+ (R05706, EC 1.5.1.38). Catalysed by FMN reductase: ssuE (DT070_15915).
  Dimethylallyl diphosphate => Dimethylallyl phosphate. Dimethylallyl diphosphate + H2O <=> Dimethylallyl phosphate + Orthophosphate (R12896, EC 3.6.1.-). Catalysed by ADP-ribose diphosphatase: DT070_13835.
  Prenol => Dimethylallyl phosphate. Prenol + ATP <=> Dimethylallyl phosphate + ADP (R12897, EC 2.7.1.-). Catalysed by hydroxyethylthiazole kinase: DT070_15830.

Modules complete in this genome
  Riboflavin biosynthesis, plants and bacteria, GTP => riboflavin/FMN/FAD (M00125)
